Cardiolipin Biosynthesis CL(8:0/i-15:0/i-15:0/i-17:0) (SMP0562446)

Organism: Bos taurus
Category: Metabolite Pathway / Metabolic
Propagated by homology from SMP0395602

Description
Cardiolipin (CL) is an important component of the inner mitochondrial membrane where it constitutes about 20% of the total lipid composition. It is essential for the optimal function of numerous enzymes that are involved in mitochondrial energy metabolism (Wikipedia). Cardiolipin biosynthesis occurs mainly in the mitochondria, but there also exists an alternative synthesis route for CDP-diacylglycerol that takes place in the endoplasmic reticulum. This second route may supplement this pathway. All membrane-localized enzymes are coloured dark green in the image. First, dihydroxyacetone phosphate (or glycerone phosphate) from glycolysis is used by the cytosolic enzyme glycerol-3-phosphate dehydrogenase [NAD(+)] to synthesize sn-glycerol 3-phosphate. Second, the mitochondrial outer membrane enzyme glycerol-3-phosphate acyltransferase esterifies an acyl-group to the sn-1 position of sn-glycerol 3-phosphate to form 1-acyl-sn-glycerol 3-phosphate (lysophosphatidic acid or LPA). Third, the enzyme 1-acyl-sn-glycerol-3-phosphate acyltransferase converts LPA into phosphatidic acid (PA or 1,2-diacyl-sn-glycerol 3-phosphate) by esterifying an acyl-group to the sn-2 position of the glycerol backbone. PA is then transferred to the inner mitochondrial membrane to continue cardiolipin synthesis. Fourth, magnesium-dependent phosphatidate cytidylyltransferase catalyzes the conversion of PA into CDP-diacylglycerol. Fifth, CDP-diacylglycerol--glycerol-3-phosphate 3-phosphatidyltransferase synthesizes phosphatidylglycerophosphate (PGP). Sixth, phosphatidylglycerophosphatase and protein-tyrosine phosphatase dephosphorylates PGP to form phosphatidylglycerol (PG). Last, cardiolipin synthase catalyzes the synthesis of cardiolipin by transferring a phosphatidyl group from a second CDP-diacylglycerol to PG. It requires a divalent metal cation cofactor.

Reactions among these elements
1. Dihydroxyacetone phosphate + NADH => Glycerol 3-phosphate + NAD; catalyst: Glycerol-3-phosphate dehydrogenase [NAD(+)], cytoplasmic (GPD1)
2. Octanoyl-CoA + Glycerol 3-phosphate => Coenzyme A + LysoPA(8:0/0:0); catalyst: Glycerol-3-phosphate acyltransferase (GNPAT)
3. LysoPA(8:0/0:0) + Isopentadecanoyl-CoA => Coenzyme A + PA(8:0/i-15:0); catalyst: 1-Acyl-sn-glycerol-3-phosphate acyltransferase epsilon

Proteins
Glycerol-3-phosphate dehydrogenase [NAD(+)], cytoplasmic (GPD1, Q5EA88); Glycerol-3-phosphate dehydrogenase [NAD(+)], cytoplasmic (GPD1, Q2HJE6); Phosphatidate cytidylyltransferase 2 (CDS2, A0JNC1); CDP-diacylglycerol--glycerol-3-phosphate 3-phosphatidyltransferase, mitochondrial (PGS1, Q2KJ28); Glycerol-3-phosphate acyltransferase; 1-Acyl-sn-glycerol-3-phosphate acyltransferase epsilon; Phosphatidylglycerophosphatase and protein-tyrosine phosphatase 1; Cardiolipin synthase

Genes in the diagram
GPAM, AGPAT4, PTPMT1, CRLS1

Metabolites
CDP-DG(i-15:0/i-17:0); Coenzyme A; Cytidine monophosphate; Cytidine triphosphate; Dihydroxyacetone phosphate; Glycerol 3-phosphate; Hydrogen Ion; Isopentadecanoyl-CoA; LysoPA(8:0/0:0); NAD; NADH; Octanoyl-CoA; PA(8:0/i-15:0); PG(16:0/16:0); Phosphate; Pyrophosphate; Water

References
PMID 16305752, PMID 16276094, PMID 19393038